Peptidoglycan biosynthesis in Pseudomonas mendocina (strain ymp)
Subsystem of Path2Models BMID000000140795, a genome-scale metabolic model of Pseudomonas mendocina (strain ymp). It holds 14 reactions and 20 genes.
The model assigns no subsystems; reactions are grouped by the KEGG pathway of their KEGG reaction, so a group may be only a fragment of its pathway. Arrows are two-way because the pipeline did not curate directions.

reaction | equation | compartment | EC | gene rule | PMID
UDP-N-acetylmuramoyl-L-alanyl-D-glutamyl-meso-2,6-diaminoheptanedioate:D-alanyl-D-alanine ligase(ADP-forming) | H(+) + UDP-N-acetylmuramoyl-L-alanyl-D-glutamyl-6-carboxy-L-lysyl-D-alanyl-D-alanine + ADP + phosphate ⇌ UDP-N-acetylmuramoyl-L-alanyl-D-gamma-glutamyl-meso-2,6-diaminoheptanedioate(4-) + ATP + D-alanyl-D-alanine | intracellular | 6.3.2.10, 6.3.2.15 | Pmen_0918 or MetaCyc_GHR6_923_MONOMER | -
D-alanine:D-alanine ligase (ADP-forming) | H(+) + D-alanyl-D-alanine + ADP + phosphate ⇌ 2 D-alanine zwitterion + ATP | intracellular | 6.3.2.4 | Pmen_0924 or MetaCyc_GHR6_929_MONOMER | -
UDP-N-acetylmuramoyl-L-alanyl-D-glutamyl-L-lysine:alanyl-D-alanine ligase (ADP-forming) | H(+) + ADP + UDP-N-acetyl-alpha-D-muramoyl-L-alanyl-gamma-D-glutamyl-L-lysyl-D-alanyl-D-alanine + phosphate ⇌ ATP + D-alanyl-D-alanine + UDP-N-acetylmuramoyl-L-alanyl-D-gamma-glutamyl-L-lysine(3-) | intracellular | 6.3.2.10 | Pmen_0918 | -
UDP-N-acetylmuramoyl-L-alanyl-D-glutamate:(L)-meso-2,6-diaminoheptanedioate gamma-ligase (ADP-forming) | H(+) + UDP-N-acetylmuramoyl-L-alanyl-D-gamma-glutamyl-meso-2,6-diaminoheptanedioate(4-) + ADP + phosphate ⇌ ATP + meso-2,6-diaminopimelic acid dizwitterion + UDP-N-acetylmuramoyl-L-alanyl-D-glutamate(4-) | intracellular | 6.3.2.13 | Pmen_0917 or MetaCyc_GHR6_922_MONOMER | -
UDP-N-acetylmuramoyl-L-alanine:D-glutamate ligase(ADP-forming) | H(+) + ADP + phosphate + UDP-N-acetylmuramoyl-L-alanyl-D-glutamate(4-) ⇌ UDP-N-acetylmuramoyl-L-alaninate(3-) + ATP + D-glutamate | intracellular | 6.3.2.9 | Pmen_0920 or MetaCyc_GHR6_925_MONOMER | -
UDP-N-acetylmuramate:L-alanine ligase (ADP-forming) | H(+) + UDP-N-acetylmuramoyl-L-alaninate(3-) + ADP + phosphate ⇌ ATP + L-alanine zwitterion + UDP-N-acetyl-alpha-D-muramate | intracellular | 6.3.2.8 | Pmen_0923 or MetaCyc_GHR6_928_MONOMER | -
UDP-N-acetylmuramate:NADP+ oxidoreductase | H(+) + NADH(2-) + UDP-N-acetyl-3-O-(1-carboxylatovinyl)-alpha-D-glucosamine ⇌ UDP-N-acetyl-alpha-D-muramate + NAD(+) | intracellular | 1.1.1.158 | Pmen_1618 | -
UDP-N-acetylmuramate:NADP+ oxidoreductase | H(+) + UDP-N-acetyl-3-O-(1-carboxylatovinyl)-alpha-D-glucosamine + NADPH ⇌ NADP(+) + UDP-N-acetyl-alpha-D-muramate | intracellular | 1.1.1.158 | Pmen_1618 or MetaCyc_GHR6_1638_MONOMER | -
undecaprenyl-diphosphate phosphohydrolase | H2O + Undecaprenyl diphosphate ⇌ H(+) + ditrans,octacis-undecaprenyl phosphate + phosphate | intracellular | 3.6.1.27 | Pmen_2175 or MetaCyc_GHR6_2215_MONOMER | -
UDPMurAc(oyl-L-Ala-D-gamma-Glu-L-Lys-D-Ala-D-Ala):undecaprenyl-phosphate phospho-N-acetylmuramoyl-pentapeptide-transferase | undecaprenyldiphosphonato-N-acetylmuramoyl-L-alanyl-D-gamma-glutamyl-L-lysyl-D-alanyl-D-alanine + UMP(2-) ⇌ UDP-N-acetyl-alpha-D-muramoyl-L-alanyl-gamma-D-glutamyl-L-lysyl-D-alanyl-D-alanine + ditrans,octacis-undecaprenyl phosphate | intracellular | 2.7.8.13 | Pmen_0919 | -
UDP-N-acetylmuramoyl-L-alanyl-gamma-D-glutamyl-meso-2,6-diaminopimeloyl-D-alanyl-D-alanine:undecaprenyl-phosphate phospho-N-acetylmuramoyl-pentapeptide-transferase | UDP-N-acetylmuramoyl-L-alanyl-D-glutamyl-6-carboxy-L-lysyl-D-alanyl-D-alanine + ditrans,octacis-undecaprenyl phosphate ⇌ N-acetylmuramoyl-L-alanyl-D-glutamyl-meso-2,6-diaminopimelyl-D-alanyl-D-alanine-diphosphoundecaprenol + UMP(2-) | intracellular | 2.7.8.13 | Pmen_0919 or MetaCyc_GHR6_924_MONOMER | -
UDP-N-acetyl-D-glucosamine:undecaprenyl-diphospho-N-acetylmuramoyl-L-alanyl-gamma-D-glutamyl-meso-2,6-diaminopimeloyl-D-alanyl-D-alanine 4-beta-N-acetylglucosaminlytransferase | H(+) + N-acetylmuramoyl-L-alanyl-D-glutamyl-meso-2,6-diaminopimelyl-D-alanyl-D-alanine-diphosphoundecaprenyl-N-acetylglucosamine + UDP ⇌ N-acetylmuramoyl-L-alanyl-D-glutamyl-meso-2,6-diaminopimelyl-D-alanyl-D-alanine-diphosphoundecaprenol + UDP-N-acetyl-alpha-D-glucosamine(2-) | intracellular | 2.4.1.227 | Pmen_0922 or MetaCyc_GHR6_927_MONOMER | -
Phosphoenolpyruvate:UDP-N-acetyl-D-glucosamine 1-carboxyvinyl-transferase | UDP-N-acetyl-alpha-D-glucosamine(2-) + phosphoenolpyruvate ⇌ UDP-N-acetyl-3-O-(1-carboxylatovinyl)-alpha-D-glucosamine + phosphate | intracellular | 2.5.1.7 | Pmen_0882 or MetaCyc_GHR6_886_MONOMER | -
UDP-N-acetyl-D-glucosamine:N-acetyl-alpha-D-muramyl(oyl-L-Ala-gamma-D-Glu-L-Lys-D-Ala-D-Ala)-diphosphoundecaprenol 4-beta-N-acetylglucosaminlytransferase | H(+) + undecaprenyldiphosphonato-N-acetyl-(N-acetylglucosaminyl)muramoyl-L-alanyl-gamma-D-glutamyl-L-lysyl-D-alanyl-D-alanine + UDP ⇌ undecaprenyldiphosphonato-N-acetylmuramoyl-L-alanyl-D-gamma-glutamyl-L-lysyl-D-alanyl-D-alanine + UDP-N-acetyl-alpha-D-glucosamine(2-) | intracellular | 2.4.1.227 | Pmen_0922 or MetaCyc_GHR6_927_MONOMER | -

Genes: Pmen_0918, MetaCyc_GHR6_923_MONOMER, Pmen_0917, MetaCyc_GHR6_922_MONOMER, Pmen_0923, MetaCyc_GHR6_928_MONOMER, Pmen_0920, MetaCyc_GHR6_925_MONOMER, Pmen_0924, MetaCyc_GHR6_929_MONOMER, Pmen_0882, MetaCyc_GHR6_886_MONOMER, Pmen_1618, MetaCyc_GHR6_1638_MONOMER, Pmen_2175, MetaCyc_GHR6_2215_MONOMER, Pmen_0922, MetaCyc_GHR6_927_MONOMER, Pmen_0919, MetaCyc_GHR6_924_MONOMER